Starch and sucrose metabolism - Vibrio coralliilyticus OCN014
KEGG pathway vct00500
Organism: Vibrio coralliilyticus OCN014 (Prokaryotes > Bacteria > other Gammaproteobacteria > Vibrio)
Genes are placed on KEGG's reference pathway by orthology. The organism may not use every step.
Only part of this genome's gene assignments is listed here.
Class: Metabolism > Carbohydrate metabolism

[Glycogen degradation, glycogen => glucose-6P (module M00855, complete in this genome)]
1. Starch => D-Glucose 1-phosphate. Starch + Orthophosphate <=> Amylose + D-Glucose 1-phosphate (R02111, EC 2.4.1.1). Catalysed by glycogen phosphorylase: JV59_22435.
2. D-Glucose 1-phosphate <=> D-Glucose 6-phosphate (R08639, EC 5.4.2.2). Catalysed by phosphoglucomutase: JV59_35535.

[Further reactions]
D-Glucose 1-phosphate => ADP-glucose. ATP + D-Glucose 1-phosphate <=> Diphosphate + ADP-glucose (R00948, EC 2.7.7.27). Catalysed by glucose-1-phosphate adenylyltransferase: glgC (JV59_18960), glgC (JV59_28355).
Amylose <=> Starch (R02110, EC 2.4.1.18). Catalysed by 1,4-alpha-glucan branching enzyme: JV59_22425.
D-Glucose 6-phosphate <=> D-Fructose 6-phosphate (R00771, EC 5.3.1.9). Catalysed by glucose-6-phosphate isomerase: pgi (JV59_00500).
alpha,alpha-Trehalose => alpha,alpha'-Trehalose 6-phosphate. alpha,alpha-Trehalose + Protein N(pi)-phospho-L-histidine <=> alpha,alpha'-Trehalose 6-phosphate + Protein histidine (R02780, EC 2.7.1.201). Catalysed by sugar PTS system EIIA component: JV59_27135.
6-Phospho-beta-D-glucosyl-(1,4)-D-glucose => D-Glucose 6-phosphate + D-Glucose. 6-Phospho-beta-D-glucosyl-(1,4)-D-glucose + H2O <=> D-Glucose + D-Glucose 6-phosphate (R00839, EC 3.2.1.86). Catalysed by 6-phospho-beta-glucosidase: JV59_23335.
Maltose => D-Glucose. Maltose + H2O <=> 2 D-Glucose (R00028, EC 3.2.1.20). Catalysed by alpha-glucosidase: JV59_16790.
Maltose => Maltose 6'-phosphate. Protein N(pi)-phospho-L-histidine + Maltose <=> Protein histidine + Maltose 6'-phosphate (R04111, EC 2.7.1.208). Catalysed by sugar PTS system EIIA component: JV59_27135.
Sucrose => D-Glucose + D-Fructose. Sucrose + H2O <=> D-Fructose + D-Glucose (R00801, EC 3.2.1.20). Catalysed by alpha-glucosidase: JV59_16790.

[Modules complete in this genome]
Glycogen degradation, glycogen => glucose-6P (M00855)
Glycogen biosynthesis, glucose-1P => glycogen/starch (M00854)
